# Cardiolipin Biosynthesis CL(a-15:0/a-15:0/a-17:0/i-22:0) (SMP0414002)

Organism: Mus musculus
Category: Metabolite Pathway / Metabolic

## Summary
Cardiolipin (CL) is an important component of the inner mitochondrial membrane where it constitutes about 20% of the total lipid composition. It is essential for the optimal function of numerous enzymes that are involved in mitochondrial energy metabolism (Wikipedia). Cardiolipin biosynthesis occurs mainly in the mitochondria, but there also exists an alternative synthesis route for CDP-diacylglycerol that takes place in the endoplasmic reticulum. This second route may supplement this pathway. All membrane-localized enzymes are coloured dark green in the image. First, dihydroxyacetone phosphate (or glycerone phosphate) from glycolysis is used by the cytosolic enzyme glycerol-3-phosphate dehydrogenase [NAD(+)] to synthesize sn-glycerol 3-phosphate. Second, the mitochondrial outer membrane enzyme glycerol-3-phosphate acyltransferase esterifies an acyl-group to the sn-1 position of sn-glycerol 3-phosphate to form 1-acyl-sn-glycerol 3-phosphate (lysophosphatidic acid or LPA). Third, the enzyme 1-acyl-sn-glycerol-3-phosphate acyltransferase converts LPA into phosphatidic acid (PA or 1,2-diacyl-sn-glycerol 3-phosphate) by esterifying an acyl-group to the sn-2 position of the glycerol backbone. PA is then transferred to the inner mitochondrial membrane to continue cardiolipin synthesis. Fourth, magnesium-dependent phosphatidate cytidylyltransferase catalyzes the conversion of PA into CDP-diacylglycerol. Fifth, CDP-diacylglycerol--glycerol-3-phosphate 3-phosphatidyltransferase synthesizes phosphatidylglycerophosphate (PGP). Sixth, phosphatidylglycerophosphatase and protein-tyrosine phosphatase dephosphorylates PGP to form phosphatidylglycerol (PG). Last, cardiolipin synthase catalyzes the synthesis of cardiolipin by transferring a phosphatidyl group from a second CDP-diacylglycerol to PG. It requires a divalent metal cation cofactor.

## Proteins
Glycerol-3-phosphate dehydrogenase [NAD(+)], cytoplasmic (Gpd1, P13707); Glycerol-3-phosphate dehydrogenase [NAD(+)], cytoplasmic (Gpd1, Q5DTS5); 1-Acyl-sn-glycerol-3-phosphate acyltransferase epsilon (Agpat5, Q9D1E8); 1-acyl-sn-glycerol-3-phosphate acyltransferase epsilon (Agpat5, Q8CGN6); Phosphatidate cytidylyltransferase 2 (Cds2, Q99L43); Phosphatidate cytidylyltransferase 2 (Cds2, Q6NSU1); CDP-diacylglycerol--glycerol-3-phosphate 3-phosphatidyltransferase, mitochondrial (Pgs1, Q8BHF7); CDP-diacylglycerol--glycerol-3-phosphate 3-phosphatidyltransferase, mitochondrial (Pgs1, Q8R4R7); Phosphatidylglycerophosphatase and protein-tyrosine phosphatase 1 (Ptpmt1, Q66GT5); Phosphatidylglycerophosphatase and protein-tyrosine phosphatase 1 (Ptpmt1, Q9D622); Glycerol-3-phosphate acyltransferase; Cardiolipin synthase

## Genes in the diagram
Gpam, Crls1

## Metabolites
Anteisopentadecanoyl-CoA; CDP-DG(a-15:0/a-15:0); CDP-DG(a-17:0/i-22:0); Coenzyme A; Cytidine monophosphate; Cytidine triphosphate; Dihydroxyacetone phosphate; Glycerol 3-phosphate; Hydrogen Ion; NAD; NADH; PG(16:0/16:0); Phosphate; Pyrophosphate; Water

## Reactions among these elements
1. Dihydroxyacetone phosphate + NADH => Glycerol 3-phosphate + NAD; catalyst: Glycerol-3-phosphate dehydrogenase [NAD(+)], cytoplasmic (Gpd1)

## References
PMID 3027100, PMID 3755721, PMID 3015943, PMID 1721057, PMID 16682971, PMID 16141072